Clostridium_innocuum_HFG2 (aitorres2/Analysis-of-Metabolic-Interactions-in-a-Synthetic-Consortium-Including-Butyrogenic-Gut-Microbes): phosphopantothenate biosynthesis II
Organism: [Clostridium] innocuum
3 reactions and 1 gene.

reaction | equation | compartment | EC | gene rule | PMID
rxn02128_c0: ATP:pantothenate 4'-phosphotransferase | ATP + Pantetheine -> H+ + ADP + Phosphopantetheine | cytosol | 2.7.1.33 | contig_46_57296_58054 | -
rxn03047_c0: ATP:pantothenate 4'-phosphotransferase | ATP + N-Pantothenoylcysteine -> H+ + ADP + (R)-4'-Phosphopantothenoyl-L-cysteine | cytosol | 2.7.1.33 | contig_46_57296_58054 | -
rxn12510_c0: ATP:pantothenate 4'-phosphotransferase | ATP + PAN -> H+ + ADP + 4-phosphopantothenate | cytosol | 2.7.1.33 | contig_46_57296_58054 | -